Monobactam biosynthesis - Pseudomonas putida W619
KEGG pathway ppw00261
Organism: Pseudomonas putida W619 (Prokaryotes > Bacteria > other Gammaproteobacteria > Pseudomonas)
Derived from the reference map by orthology, which does not show that the pathway is active here.
Class: Metabolism > Biosynthesis of other secondary metabolites

[Reactions]
L-4-Hydroxyphenylglycine + L-Arginine + L-Serine => Nocardicin G. 5 ATP + 3 L-4-Hydroxyphenylglycine + L-Arginine + L-Serine + H2O <=> 5 AMP + 5 Diphosphate + Nocardicin G + L-4-Hydroxyphenylglycyl-L-arginine (R10880). Catalysed by MbtH protein: PputW619_2083.
L-Aspartate => 4-Phospho-L-aspartate. ATP + L-Aspartate <=> ADP + 4-Phospho-L-aspartate (R00480, EC 2.7.2.4). Catalysed by aspartate kinase: PputW619_3762.
Sulfate => Adenylyl sulfate. ATP + Sulfate <=> Diphosphate + Adenylyl sulfate (R00529, EC 2.7.7.4). Catalysed by bifunctional enzyme CysN/CysC: PputW619_0911; sulfate adenylyltransferase subunit 2: PputW619_0910.
Pyruvate + L-Aspartate 4-semialdehyde => (2S,4S)-4-Hydroxy-2,3,4,5-tetrahydrodipicolinate. L-Aspartate 4-semialdehyde + Pyruvate <=> (2S,4S)-4-Hydroxy-2,3,4,5-tetrahydrodipicolinate + H2O (R10147, EC 4.3.3.7). Catalysed by 4-hydroxy-tetrahydrodipicolinate synthase: PputW619_3975.
(2S,4S)-4-Hydroxy-2,3,4,5-tetrahydrodipicolinate => 2,3,4,5-Tetrahydrodipicolinate. 2,3,4,5-Tetrahydrodipicolinate + NAD+ + H2O <=> (2S,4S)-4-Hydroxy-2,3,4,5-tetrahydrodipicolinate + NADH + H+ (R04198, EC 1.17.1.8). Catalysed by 4-hydroxy-tetrahydrodipicolinate reductase: PputW619_0707.
(2S,4S)-4-Hydroxy-2,3,4,5-tetrahydrodipicolinate => 2,3,4,5-Tetrahydrodipicolinate. 2,3,4,5-Tetrahydrodipicolinate + NADP+ + H2O <=> (2S,4S)-4-Hydroxy-2,3,4,5-tetrahydrodipicolinate + NADPH + H+ (R04199, EC 1.17.1.8). Catalysed by 4-hydroxy-tetrahydrodipicolinate reductase: PputW619_0707.

[Other genes on the map]
PputW619_1552: aspartate-semialdehyde dehydrogenase [K00133; EC 1.2.1.11]
